One subsystem of Path2Models BMID000000142780, a genome-scale metabolic model of Fibrella aestuarina BUZ 2: 3 reactions and 7 genes.
The model assigns no subsystems; reactions are grouped by the KEGG pathway of their KEGG reaction, so a group may be only a fragment of its pathway. Arrows are two-way because the pipeline did not curate directions.

1. (S)-3-Hydroxybutanoyl-CoA hydro-lyase, EC 4.2.1.-, 4.2.1.116, 4.2.1.17, 4.2.1.55
   H2O + crotonoyl-CoA(4-) <=> (S)-3-hydroxybutanoyl-CoA(4-)  (intracellular)
   Genes: FAES_1608 or FAES_4506

2. 4-Nitrophenyl phosphate phosphohydrolase, EC 3.1.3.1, 3.1.3.2, 3.1.3.41
   H2O + 4-nitrophenyl phosphate <=> H(+) + 4-nitrophenolate + phosphate  (intracellular)
   Genes: FAES_0194 or FAES_3156 or FAES_3713 or FAES_3838

3. Acylamide aminohydrolase, EC 3.5.1.13, 3.5.1.4, 3.5.5.1
   H2O + benzamide <=> NH4(+) + benzoate  (intracellular)
   Genes: FAES_4350

Subsystem: Aminobenzoate degradation